One subsystem of carve_LBmedium_Btheta (inestm28/BioinformaticsDissertation2022), a genome-scale metabolic model of an organism or community that the file does not name: 16 reactions and 11 genes.
The model file names no subsystems; reactions are grouped by the subsystem or pathway that their identifiers have in BiGG, VMH, KEGG or MetaCyc, so a group may be only a fragment of its pathway.

1. 2-aceto-2-hydroxybutanoate synthase, EC 2.2.1.6
   2-Oxobutanoate + H+ + Pyruvate → (S)-2-Aceto-2-hydroxybutanoate + CO2  (cytosol)
   Genes: WP_008761034.1 or WP_008761035.1 or WP_008763158.1 or (WP_008761034.1 and WP_008761035.1) or (WP_008761034.1 and WP_008763158.1)

2. Ketol-acid reductoisomerase (2-Acetolactate), EC 1.1.1.86
   (S)-2-Aceto-2-hydroxybutanoate + H+ + NADPH ⇌ (R)-2,3-Dihydroxy-3-methylpentanoate + NADP+  (cytosol)

3. Dihydroxy-acid dehydratase (2,3-dihydroxy-3-methylpentanoate), EC 4.2.1.9
   (R)-2,3-Dihydroxy-3-methylpentanoate → (S)-3-Methyl-2-oxopentanoate + H2O  (cytosol)
   Genes: WP_008761033.1

4. Isoleucine transaminase, EC 2.6.1.42
   2-Oxoglutarate + L-Isoleucine ⇌ (S)-3-Methyl-2-oxopentanoate + L-Glutamate  (cytosol)
   Genes: WP_004305537.1

5. Leucine transaminase, EC 2.6.1.42, 2.6.1.6, 2.6.1.67
   2-Oxoglutarate + L-Leucine ⇌ 4-Methyl-2-oxopentanoate + L-Glutamate  (cytosol)
   Genes: WP_004305537.1

6. Valine transaminase, EC 2.6.1.42, 2.6.1.6
   2-Oxoglutarate + L-Valine ⇌ 3-Methyl-2-oxobutanoate + L-Glutamate  (cytosol)
   Genes: WP_004305537.1

7. 2-isopropylmalate synthase, EC 2.3.3.13
   3-Methyl-2-oxobutanoate + Acetyl-CoA + H2O → 3-Carboxy-3-hydroxy-4-methylpentanoate + CoA + H+  (cytosol)
   Genes: WP_008763196.1 or WP_008763199.1

8. 2-isopropylmalate hydratase, EC 4.2.1.33
   2-Isopropylmaleate + H2O ⇌ 3-Carboxy-3-hydroxy-4-methylpentanoate  (cytosol)
   Genes: WP_008763197.1 or WP_008763198.1 or (WP_008763197.1 and WP_008763198.1)

9. Acetolactate synthase, EC 2.2.1.6
   H+ + 2 Pyruvate → (S)-2-Acetolactate + CO2  (cytosol)
   Genes: WP_008761034.1 or WP_008761035.1 or WP_008763158.1 or (WP_008761034.1 and WP_008761035.1) or (WP_008761034.1 and WP_008763158.1)

10. Ketol-acid reductoisomerase (2,3-dihydroxy-3-methylbutanoate), EC 1.1.1.383, 1.1.1.86
   (R)-2,3-Dihydroxy-3-methylbutanoate + NADP+ ⇌ (S)-2-Acetolactate + H+ + NADPH  (cytosol)

11. Dihydroxy-acid dehydratase (2,3-dihydroxy-3-methylbutanoate), EC 4.2.1.9
   (R)-2,3-Dihydroxy-3-methylbutanoate → 3-Methyl-2-oxobutanoate + H2O  (cytosol)
   Genes: WP_008761033.1

12. 3-isopropylmalate dehydrogenase, EC 1.1.1.85
   3-Carboxy-2-hydroxy-4-methylpentanoate + NAD+ → 3-Carboxy-4-methyl-2-oxopentanoate + H+ + NADH  (cytosol)
   Genes: WP_008767701.1

13. 2-Oxo-4-methyl-3-carboxypentanoate decarboxylation, EC 1.1.1.85
   3-Carboxy-4-methyl-2-oxopentanoate + H+ → 4-Methyl-2-oxopentanoate + CO2  (cytosol)
   Genes: WP_008767701.1 (can also be spontaneous)

14. 3-isopropylmalate dehydratase, EC 4.2.1.33
   3-Carboxy-2-hydroxy-4-methylpentanoate ⇌ 2-Isopropylmaleate + H2O  (cytosol)
   Genes: WP_008763197.1 or WP_008763198.1 or (WP_008763197.1 and WP_008763198.1)

15. MB2CFO
   FAD + 2-methylbutanoyl-CoA → Trans-2-Methylbut-2-enoyl-CoA + FADH2 + 4 H+  (cytosol)
   Genes: WP_008763249.1

16. Isoleucine biosynthesi step i
   2-Oxobutanoate + Hydroxy ethyl Thiamin diphosphate → (S)-2-Aceto-2-hydroxybutanoate + Thiamine diphosphate  (cytosol)
   Genes: WP_008761034.1

Genes: WP_008761034.1, WP_008761035.1, WP_008763158.1, WP_008761033.1, WP_004305537.1, WP_008767701.1, WP_008763197.1, WP_008763198.1, WP_008763196.1, WP_008763199.1, WP_008763249.1

Subsystem: Valine, leucine, and isoleucine metabolism